flavin biosynthesis III (fungi) in an organism or community that the file does not name
Subsystem of filtered-Reactions.tbl (DriesClose/Validation-PaRMMoSaHN), a genome-scale metabolic model of an organism or community that the file does not name. It holds 8 reactions and 5 genes.

reaction | equation | compartment | EC | gene rule | PMID
GTP 7,8-8,9-dihydrolase (diphosphate-forming) | 3 H2O + GTP -> PPi + 3 H+ + Formate + 2,5-Diamino-6-(5'-phosphoribosylamino)-4-pyrimidineone | cytosol | 3.5.4.25 | BCPNCO_03200 | -
2,5-Diamino-6-hydroxy-4-(5-phosphoribosylamino)-pyrimidine 2-aminohydrolase | H2O + H+ + 2,5-Diamino-6-(5'-phosphoribosylamino)-4-pyrimidineone -> NH3 + 5-Amino-6--5-phosphoribosylaminouracil | cytosol | 3.5.4.26 | BCPNCO_03190 | -
D-ribulose 5-phosphate formate-lyase (L-3,4-dihydroxybutan-2-one 4-phosphate-forming) | D-Ribulose5-phosphate -> H+ + Formate + 3-4-dihydroxy-2-butanone4-phosphate | cytosol | 4.1.99.12 | BCPNCO_03200 | -
5-amino-6-(D-ribitylamino)uracil butanedionetransferase | 4--1-D-Ribitylamino-5-aminouracil + 3-4-dihydroxy-2-butanone4-phosphate <-> 2 H2O + Phosphate + H+ + 6-7-Dimethyl-8--1-D-ribityllumazine | cytosol | 2.5.1.78 | BCPNCO_03205 | -
6,7-Dimethyl-8-(1-D-ribityl)lumazine:6,7-dimethyl-8-(1-D-ribityl)lumazine 2,3-butanediyltransferase | H+ + 2 6-7-Dimethyl-8--1-D-ribityllumazine -> Riboflavin + 4--1-D-Ribitylamino-5-aminouracil | cytosol | 2.5.1.9 | BCPNCO_03195 | -
ATP:riboflavin 5'-phosphotransferase | Riboflavin + ATP -> H+ + ADP + FMN | cytosol | 2.7.1.26 | BCPNCO_09325 | -
ATP:FMN adenylyltransferase | ATP + FMN <-> PPi + FAD | cytosol | 2.7.7.2 | BCPNCO_09325 | -
2,5-diamino-6-ribitylamino-4(3H)-pyrimidinone 5'-phosphate deaminase | H2O + H+ + 2,5-diamino-6-ribitylamino-4(3H)-pyrimidinone 5'-phosphate -> NH3 + 5-Amino-6--5-phosphoribitylaminouracil | cytosol | 3.5.4.26 | BCPNCO_03190 | -

Genes: BCPNCO_03195, BCPNCO_09325, BCPNCO_03200, BCPNCO_03190, BCPNCO_03205